A KEGG organism pathway
Organism: Gluconobacter oxydans DSM 3504 (Prokaryotes > Bacteria > Alphaproteobacteria > Gluconobacter)
Projected from a reference pathway through KEGG orthologs, so not all of it need apply to this organism.

## Interactions and regulation (reference wiring, genes placed by orthology)
  Key: -> activation, -| inhibition, => induced expression, =| repressed expression, --- binding, -+- dissociation, ..> indirect effect, -/- lost interaction, ... state change.
  ptsI -> hPr (phosphorylation)
  hPr -> GLS_c08980 [manXa] (phosphorylation)
  GLS_c08980 [manXa] is linked to D-Mannose 6-phosphate (relation type not given)
  D-Mannose is linked to GLS_c08980 [manXa] (relation type not given)

## Genes
  ptsI (GLS_c08960): phosphoenolpyruvate-protein phosphotransferase PtsI [K08483; EC 2.7.3.9]
  hPr (GLS_c08970): putative phosphocarrier protein HPr [K02784]
  GLS_c08980: putative PTS system IIA component [K02793; EC 2.7.1.191]

This pathway is Phosphotransferase system (PTS) - Gluconobacter oxydans DSM 3504.
KEGG pathway goy02060
Class: Environmental Information Processing > Membrane transport

The phosphoenolpyruvate (PEP)-dependent phosphotransferase system (PTS) is a major mechanism used by bacteria for uptake of carbohydrates, particularly hexoses, hexitols, and disaccharides, where the source of energy is from PEP. The PTS consists of two general components, enzyme I (EI) and histidine phosphocarrier protein (HPr), and of membrane-bound sugar specific permeases (enzymes II). Each enzyme II (EII) complex consists of one or two hydrophobic integral membrane domains (domains C and D) and two hydrophilic domains (domains A and B). EII complexes may exist as distinct proteins or as a single multidomain protein. The PTS catalyzes the uptake of carbohydrates and their conversion into their respective phosphoesters during transport. There are four successive phosphoryl transfers in the PTS. Initial autophosphorylation of EI, using PEP as a substrate, is followed by transfer of the phosphoryl group from EI to HPr. EIIA catalyzes the self-phosphoryl transfer from HPr after which the phosphoryl group is transferred to histidine or cysteine residues of EIIB. The sugar is transported through the membrane-bound EIIC and is phosphorylated by the appropriate sugar-specific EIIB.
